acetylene degradation in an organism or community that the file does not name
Subsystem of miBC2022_Pumilibacter_muris_CLA_AA_M08-draft (thh32/MiMiC2), a genome-scale metabolic model of an organism or community that the file does not name. It holds 5 reactions and 4 genes.

1. acetaldehyde:NAD+ oxidoreductase (CoA-acetylating), EC 1.2.1.10
   NAD + CoA + Acetaldehyde <-> H+ + NADH + Acetyl-CoA  (cytosol)
   Genes: NODE_5_length_212698_cov_356.816241_152244_150949
   KEGG R00228; MetaNetX MNXR95210

2. acetyl-CoA:phosphate acetyltransferase, EC 2.3.1.8
   Phosphate + Acetyl-CoA <-> CoA + Acetylphosphate  (cytosol)
   Genes: NODE_5_length_212698_cov_356.816241_160992_160030
   KEGG R00230; MetaNetX MNXR103319

3. ATP:acetate phosphotransferase, EC 2.7.2.15, 2.7.2.1
   ATP + Acetate <-> ADP + Acetylphosphate  (cytosol)
   Genes: NODE_5_length_212698_cov_356.816241_159934_158741
   KEGG R00315; MetaNetX MNXR95269

4. butanal:NAD+ oxidoreductase (CoA-acylating), EC 1.2.1.57
   NAD + CoA + Butanal <-> H+ + NADH + Butyryl-CoA  (cytosol)
   Genes: NODE_4_length_220726_cov_371.739609_109329_111899 or NODE_5_length_212698_cov_356.816241_152244_150949
   KEGG R01172; MetaNetX MNXR96320

5. Propane-1,3-diol:NAD+ 1-oxidoreductase, EC 1.1.1.202
   H+ + NADH + Propanal <-> NAD + Optal  (cytosol)
   Genes: NODE_4_length_220726_cov_371.739609_109329_111899
   KEGG R02377; MetaNetX MNXR95727

Genes: NODE_5_length_212698_cov_356.816241_152244_150949, NODE_5_length_212698_cov_356.816241_160992_160030, NODE_5_length_212698_cov_356.816241_159934_158741, NODE_4_length_220726_cov_371.739609_109329_111899